One subsystem of Path2Models BMID000000141496, a genome-scale metabolic model of Leadbetterella byssophila (strain DSM 17132 / KACC 11308 / 4M15): 25 reactions and 26 genes.
The model assigns no subsystems; reactions are grouped by the KEGG pathway of their KEGG reaction, so a group may be only a fragment of its pathway. Arrows are two-way because the pipeline did not curate directions.

1. R03898, EC 4.2.1.35
   H2O + citraconate(2-) <-> D-erythro-3-methylmalate(2-)  (intracellular)
   Genes: Lbys_2679 or Lbys_2680

2. (2R,3S)-3-methylmalate:NAD+ oxidoreductase, EC 1.1.1.85, 1.1.1.n5
   NADH(2-) + CO(2) + 2-oxobutanoate <-> D-erythro-3-methylmalate(2-) + NAD(+)  (intracellular)
   Genes: Lbys_2677

3. 3-Isopropylmalate:NAD+ oxidoreductase, EC 1.1.1.85
   H(+) + NADH(2-) + (2S)-2-isopropyl-3-oxosuccinate(2-) <-> NAD(+) + (2R,3S)-3-isopropylmalate(2-)  (intracellular)
   Genes: Lbys_2677 or MetaCyc_GHFA_2716_MONOMER

4. 3-Isopropylmalate hydro-lyase, EC 4.2.1.33
   (2R,3S)-3-isopropylmalate(2-) <-> 2-isopropylmaleate(2-) + H2O  (intracellular)
   Genes: Lbys_2679 or Lbys_2680 or MetaCyc_GHFA_2718_MONOMER or MetaCyc_GHFA_2719_MONOMER

5. 2-Isopropylmalate hydro-lyase, EC 4.2.1.33
   (2S)-2-isopropylmalate(2-) <-> 2-isopropylmaleate(2-) + H2O  (intracellular)
   Genes: Lbys_2679 or Lbys_2680 or MetaCyc_GHFA_2718_MONOMER or MetaCyc_GHFA_2719_MONOMER

6. L-leucine:NAD+ oxidoreductase (deaminating), EC 1.4.1.9
   H(+) + NADH(2-) + NH4(+) + 4-methyl-2-oxopentanoate <-> L-leucine zwitterion + H2O + NAD(+)  (intracellular)
   Genes: Lbys_1944 or Lbys_2671

7. L-Leucine:2-oxoglutarate aminotransferase, EC 2.6.1.42, 2.6.1.6, 2.6.1.67
   4-methyl-2-oxopentanoate + L-glutamate <-> L-leucine zwitterion + 2-oxoglutarate  (intracellular)
   Genes: Lbys_1944 or Lbys_2671 or MetaCyc_GHFA_1093_MONOMER or MetaCyc_GHFA_2710_MONOMER

8. L-Valine:2-oxoglutarate aminotransferase, EC 2.6.1.42, 2.6.1.6
   3-methyl-2-oxobutanoate + L-glutamate <-> L-valine zwitterion + 2-oxoglutarate  (intracellular)
   Genes: Lbys_1944 or Lbys_2671 or Lbys_1597 or MetaCyc_GHFA_1093_MONOMER or MetaCyc_GHFA_2710_MONOMER

9. L-Isoleucine:2-oxoglutarate aminotransferase, EC 2.6.1.42, 2.6.1.67
   2-oxoglutarate + L-isoleucine zwitterion <-> (S)-3-methyl-2-oxovalerate + L-glutamate  (intracellular)
   Genes: Lbys_1944 or Lbys_2671 or MetaCyc_GHFA_1093_MONOMER or MetaCyc_GHFA_2710_MONOMER

10. (R)-2,3-Dihydroxy-3-methylpentanoate hydro-lyase, EC 4.2.1.9
   H2O + (S)-3-methyl-2-oxovalerate <-> (2R,3R)-2,3-dihydroxy-3-methylpentanoate  (intracellular)
   Genes: Lbys_2273 or Lbys_3304 or MetaCyc_GHFA_2300_MONOMER or MetaCyc_GHFA_3356_MONOMER

11. (R)-2,3-Dihydroxy-3-methylpentanoate:NADP+ oxidoreductase (isomerizing), EC 1.1.1.86
   H(+) + (R)-3-hydroxy-3-methyl-2-oxopentanoate + NADPH <-> (2R,3R)-2,3-dihydroxy-3-methylpentanoate + NADP(+)  (intracellular)
   Genes: Lbys_2276

12. (R)-2,3-Dihydroxy-3-methylbutanoate:NADP+ oxidoreductase (isomerizing), EC 1.1.1.86
   H(+) + 3-hydroxy-3-methyl-2-oxobutanoate + NADPH <-> NADP(+) + 2,3-dihydroxy-3-methylbutanoate  (intracellular)
   Genes: Lbys_2276

13. 2,3-Dihydroxy-3-methylbutanoate hydro-lyase, EC 4.2.1.9
   2,3-dihydroxy-3-methylbutanoate <-> H2O + 3-methyl-2-oxobutanoate  (intracellular)
   Genes: Lbys_2273 or Lbys_3304 or MetaCyc_GHFA_2300_MONOMER or MetaCyc_GHFA_3356_MONOMER

14. acetyl-CoA:3-methyl-2-oxobutanoate C-acetyltransferase (thioester-hydrolysing, carboxymethyl-forming), EC 2.3.3.13, 4.1.3.12
   H2O + acetyl-CoA(4-) + 3-methyl-2-oxobutanoate <-> H(+) + CoA + (2S)-2-isopropylmalate(2-)  (intracellular)
   Genes: Lbys_2027 or MetaCyc_GHFA_2049_MONOMER

15. L-Valine:pyruvate aminotransferase, EC 2.6.1.66
   3-methyl-2-oxobutanoate + L-alanine zwitterion <-> L-valine zwitterion + pyruvate  (intracellular)
   Genes: Lbys_1597 or Lbys_1944 or Lbys_2671

16. R07399, EC 2.3.1.182
   H2O + acetyl-CoA(4-) + pyruvate <-> H(+) + CoA + D-citramalate(2-)  (intracellular)
   Genes: Lbys_2678 or MetaCyc_GHFA_2717_MONOMER

17. (R)-2-Methylmalate hydro-lyase, EC 4.2.1.35
   H2O + citraconate(2-) <-> D-citramalate(2-)  (intracellular)
   Genes: Lbys_2679 or Lbys_2680

18. pyruvate:2-oxobutanoate acetaldehydetransferase (decarboxylating), EC 2.2.1.6, 4.1.3.18
   H(+) + 2-oxobutanoate + pyruvate <-> (S)-2-hydroxy-2-ethyl-3-oxobutanoate + CO(2)  (intracellular)
   Genes: Lbys_2274 or Lbys_2275 or MetaCyc_GHFA_2302_MONOMER or MetaCyc_GHFA_2301_MONOMER

19. (S)-2-Aceto-2-hydroxybutanoate:NADP+ oxidoreductase (isomerizing), EC 1.1.1.86, 5.4.99.3
   (S)-2-hydroxy-2-ethyl-3-oxobutanoate <-> (R)-3-hydroxy-3-methyl-2-oxopentanoate  (intracellular)
   Genes: Lbys_2276

20. pyruvate:pyruvate acetaldehydetransferase (decarboxylating), EC 2.2.1.6, 4.1.3.18
   H(+) + 2 pyruvate <-> CO(2) + 2-acetyllactate  (intracellular)
   Genes: Lbys_2274 or Lbys_2275 or MetaCyc_GHFA_2302_MONOMER or MetaCyc_GHFA_2301_MONOMER

21. 2-Acetolactate methylmutase, EC 1.1.1.86, 5.4.99.3
   3-hydroxy-3-methyl-2-oxobutanoate <-> 2-acetyllactate  (intracellular)
   Genes: Lbys_2276

22. R01652, EC 1.1.1.85
   H(+) + (2S)-2-isopropyl-3-oxosuccinate(2-) <-> CO(2) + 4-methyl-2-oxopentanoate  (intracellular)
   Genes: Lbys_2677

23. L-Valine:NAD+ oxidoreductase(deaminating), EC 1.4.1.23, 1.4.1.9
   H(+) + NADH(2-) + NH4(+) + 3-methyl-2-oxobutanoate <-> L-valine zwitterion + H2O + NAD(+)  (intracellular)
   Genes: Lbys_1597 or Lbys_1944 or Lbys_2671

24. L-Isoleucine:NAD+ oxidoreductase(deaminating), EC 1.4.1.9
   H2O + L-isoleucine zwitterion + NAD(+) <-> H(+) + NADH(2-) + NH4(+) + (S)-3-methyl-2-oxovalerate  (intracellular)
   Genes: Lbys_1944 or Lbys_2671

25. L-threonine ammonia-lyase (2-oxobutanoate-forming), EC 4.3.1.19
   NH4(+) + 2-oxobutanoate <-> L-threonine zwitterion  (intracellular)
   Genes: Lbys_2830 or MetaCyc_GHFA_2875_MONOMER

Subsystem: Valine, leucine and isoleucine biosynthesis